One subsystem of 326523.5 (emmamglass/ProbioticsAndWomensHealth), a genome-scale metabolic model of Neisseria zoodegmatis: 3 reactions and 2 genes.
The model file names no subsystems; reactions are grouped by the subsystem or pathway that their identifiers have in BiGG, VMH, KEGG or MetaCyc, so a group may be only a fragment of its pathway.
The model names genes by KEGG entries, such as nzo:SAMEA4504057_1866. These are probably homologs, not this organism's own genes.

1. phenylacrylic acid decarboxylase, EC 4.1.1.-
   4-Coumarate + H+ => 4-Vinylphenol + CO2  (cytosol)
   Genes: nzo:SAMEA4504057_1866

2. rxn02415, EC 4.1.1.-
   Caffeate + H+ => 3,4-Dihydroxystyrene + CO2  (cytosol)
   Genes: nzo:SAMEA4504057_1866

3. S-Adenosyl-L-Methionine:Caffeoyl-Coa 3-O-Methyltransferase, EC 2.1.1.104
   5-Hydroxyferuloyl-CoA + S-Adenosyl-L-methionine <=> Sinapoyl-CoA + S-Adenosyl-homocysteine + H+  (cytosol)
   Genes: npu:Npun_R3683

Genes: nzo:SAMEA4504057_1866, npu:Npun_R3683

Subsystem: Phenylpropanoid biosynthesis